Cardiolipin Biosynthesis CL(16:0/18:0/18:1(11Z)/18:0) (SMP0068573, PW069586)

Organism: Mus musculus
Category: Metabolite Pathway / Metabolic
Propagated by homology from SMP0027124

Reactions and transport
1. NADH + Dihydroxyacetone phosphate + Hydrogen Ion => NAD + Glycerol 3-phosphate; catalysed by Glycerol-3-phosphate dehydrogenase [NAD(+)], cytoplasmic (Gpd1)
2. Palmityl-CoA + Glycerol 3-phosphate => Coenzyme A + LPA(16:0/0:0); catalysed by Glycerol-3-phosphate acyltransferase 1, mitochondrial (Gpam)
3. Stearoyl-CoA + LPA(16:0/0:0) => Coenzyme A + PA(16:0/18:0); catalysed by 1-acyl-sn-glycerol-3-phosphate acyltransferase epsilon (Agpat5)
4. Transport: PA(16:0/18:0) [Mitochondrial Outer Membrane] => PA(16:0/18:0) [Mitochondrial Inner Membrane]
5. Cytidine triphosphate + PA(16:0/18:0) => CDP-DG(16:0/18:0) + Pyrophosphate; catalysed by Phosphatidate cytidylyltransferase 2 (Cds2); EC 2.7.7.41
6. CDP-DG(16:0/18:0) + Glycerol 3-phosphate => Cytidine monophosphate + PGP(16:0/18:0); catalysed by CDP-diacylglycerol--glycerol-3-phosphate 3-phosphatidyltransferase, mitochondrial (Pgs1); EC 2.7.8.5
7. Water + PGP(16:0/18:0) => PG(16:0/18:0) + Phosphate; catalysed by Phosphatidylglycerophosphatase and protein-tyrosine phosphatase 1 (Ptpmt1)
8. CDP-DG(18:1(11Z)/18:0) + PG(16:0/18:0) => Cytidine monophosphate + CL(16:0/18:0/18:1(11Z)/18:0); catalysed by Cardiolipin synthase (CMP-forming) (Crls1)

Linked pathways
Glycolysis via Dihydroxyacetone phosphate

Proteins
Glycerol-3-phosphate acyltransferase 1, mitochondrial (Gpam, Q61586); Phosphatidylglycerophosphatase and protein-tyrosine phosphatase 1 (Ptpmt1, Q66GT5); CDP-diacylglycerol--glycerol-3-phosphate 3-phosphatidyltransferase, mitochondrial (Pgs1, Q8BHF7); Phosphatidate cytidylyltransferase 2 (Cds2, Q99L43); 1-acyl-sn-glycerol-3-phosphate acyltransferase epsilon (Agpat5, Q9D1E8); Cardiolipin synthase (CMP-forming) (Crls1, Q80ZM8); Glycerol-3-phosphate dehydrogenase [NAD(+)], cytoplasmic (Gpd1, P13707)

Metabolites
CDP-DG(16:0/18:0); CDP-DG(18:1(11Z)/18:0); CL(16:0/18:0/18:1(11Z)/18:0); Coenzyme A; Cytidine monophosphate; Cytidine triphosphate; Dihydroxyacetone phosphate; Glycerol 3-phosphate; Hydrogen Ion; LPA(16:0/0:0); NAD; NADH; PA(16:0/18:0); PG(16:0/18:0); PGP(16:0/18:0); Palmityl-CoA; Phosphate; Pyrophosphate; Stearoyl-CoA; Water

Description
Cardiolipin (CL) is an important component of the inner mitochondrial membrane where it constitutes about 20% of the total lipid composition. It is essential for the optimal function of numerous enzymes that are involved in mitochondrial energy metabolism (Wikipedia). Cardiolipin biosynthesis occurs mainly in the mitochondria, but there also exists an alternative synthesis route for CDP-diacylglycerol that takes place in the endoplasmic reticulum. This second route may supplement this pathway. All membrane-localized enzymes are coloured dark green in the image. First, dihydroxyacetone phosphate (or glycerone phosphate) from glycolysis is used by the cytosolic enzyme glycerol-3-phosphate dehydrogenase [NAD(+)] to synthesize sn-glycerol 3-phosphate. Second, the mitochondrial outer membrane enzyme glycerol-3-phosphate acyltransferase esterifies an acyl-group to the sn-1 position of sn-glycerol 3-phosphate to form 1-acyl-sn-glycerol 3-phosphate (lysophosphatidic acid or LPA). Third, the enzyme 1-acyl-sn-glycerol-3-phosphate acyltransferase converts LPA into phosphatidic acid (PA or 1,2-diacyl-sn-glycerol 3-phosphate) by esterifying an acyl-group to the sn-2 position of the glycerol backbone. PA is then transferred to the inner mitochondrial membrane to continue cardiolipin synthesis. Fourth, magnesium-dependent phosphatidate cytidylyltransferase catalyzes the conversion of PA into CDP-diacylglycerol. Fifth, CDP-diacylglycerol--glycerol-3-phosphate 3-phosphatidyltransferase synthesizes phosphatidylglycerophosphate (PGP). Sixth, phosphatidylglycerophosphatase and protein-tyrosine phosphatase dephosphorylates PGP to form phosphatidylglycerol (PG). Last, cardiolipin synthase catalyzes the synthesis of cardiolipin by transferring a phosphatidyl group from a second CDP-diacylglycerol to PG. It requires a divalent metal cation cofactor.

References
PMID 22409430